One subsystem of EctoFastaAA_SEED_model (natJimenez/eukaryo_methods), a genome-scale metabolic model of an organism or community that the file does not name: 4 reactions and 10 genes.
The model file names no subsystems; reactions are grouped by the subsystem or pathway that their identifiers have in BiGG, VMH, KEGG or MetaCyc, so a group may be only a fragment of its pathway.

1. UTP:alpha-D-glucose-1-phosphate uridylyltransferase, EC 2.7.7.9
   UTP + Glucose-1-phosphate ⇌ PPi + UDP-glucose  (cytosol_0)
   Genes: CBJ29352.1

2. UDP glucose NAD plus 6 oxidoreductase, EC 1.1.1.22
   H2O + 2 NAD + UDP-glucose ⇌ 2 NADH + 3 H+ + UDPglucuronate  (cytosol_0)
   Genes: CBJ28343.1

3. UTP:1-phospho-alpha-D-glucuronate uridylyltransferase, EC 2.7.7.44
   UTP + 1-Phospho-alpha-D-glucuronate ⇌ PPi + UDPglucuronate  (cytosol_0)
   Genes: CBN77835.1 or CBJ33223.1 or CBJ31078.1 or CBN79565.1 or CBN78577.1 or CBN77755.1 or CBN77525.1 or CBN77524.1

4. ATP:D-glucuronate 1-phosphotransferase, EC 2.7.1.43
   ATP + beta-D-Glucuronic acid → ADP + H+ + 1-Phospho-alpha-D-glucuronate  (cytosol_0)
   Genes: unknown gene

Subsystem: Pentose and glucuronate interconversions